585528.11 (emmamglass/bacterialvaginosis_interactions): Methane metabolism
Organism: Gardnerella vaginalis ATCC 14018 = JCM 11026
3 reactions and 3 genes.
The model file names no subsystems; reactions are grouped by the subsystem or pathway that their identifiers have in BiGG, VMH, KEGG or MetaCyc, so a group may be only a fragment of its pathway.
The model names genes by KEGG entries, such as cthm:CFE_0172. These are probably homologs, not this organism's own genes.

reaction | equation | compartment | EC | gene rule | PMID
carbon-monoxide,water:ferredoxin oxidoreductase | CO2 + 3 H+ + Reducedferredoxin <-> CO + H2O + Oxidizedferredoxin | cytosol | 1.2.7.4 | cthm:CFE_0172 | -
D-Arabino-Hex-3-Ulose-6-Phosphate Isomerase | D-arabino-6-Phospho-hex-3-ulose <-> D-fructose-6-phosphate | cytosol | 5.3.1.27 | gvg:HMPREF0421_21239 | -
Fructose-Bisphosphate Aldolase, Putative | Glycerone-phosphate + Glyceraldehyde3-phosphate <-> D-fructose-1,6-bisphosphate | cytosol | 4.1.2.13 | gvg:HMPREF0421_20056 | -